One subsystem of Model Exported from COBRA Toolbox (emilpaulitz/PCM), a genome-scale metabolic model of an organism or community that the file does not name: 4 reactions and 2 genes.

1. ATP:UMP phosphotransferase, EC 2.7.4.14, 2.7.4.22
   Adenosine 5-triphosphate + Uridine 5-phosphate <=> Adenosine 5-diphosphate + Uridine diphosphate  (chloroplast)
   Genes: At3g18680

2. ATP:CMP phosphotransferase, EC 2.7.4.14, 2.7.4.25
   Adenosine 5-triphosphate + Cytidine 5-monophosphate <=> Adenosine 5-diphosphate + CDP  (chloroplast)
   Note: Imported from aragem model, gpr from Uniprot

3. ATP:CDP phosphotransferase, EC 2.7.4.6
   Adenosine 5-triphosphate + CDP => Adenosine 5-diphosphate + Cytidine triphosphate  (chloroplast)
   Genes: ATKyr_1_5G61920

4. ATP:UDP phosphotransferase, EC 2.7.4.6
   Adenosine 5-triphosphate + Uridine diphosphate => Adenosine 5-diphosphate + Uridine triphosphate  (chloroplast)
   Genes: ATKyr_1_5G61920

Genes: ATKyr_1_5G61920, At3g18680

Subsystem: MetaCyc:pyrimidine ribonucleotides interconversion